Thiamine metabolism in an organism or community that the file does not name
Subsystem of SRR9274617.asm1 (Gibbons-Lab/2021_microbiome_course_data), a genome-scale metabolic model of an organism or community that the file does not name. It holds 4 reactions and 2 genes.
The model file names no subsystems; reactions are grouped by the subsystem or pathway that their identifiers have in BiGG, VMH, KEGG or MetaCyc, so a group may be only a fragment of its pathway.

reaction | equation | compartment | EC | gene rule | PMID
Thiamin phosphatase | H2O + Thiamin monophosphate → Phosphate + Thiamin | cytosol | 3.1.3.2 | - | -
Thiamine diphosphokinase | ATP + Thiamin → AMP + H+ + Thiamine diphosphate | cytosol | 2.7.6.2 | k141_43_116 | -
Thiaminase | H2O + Thiamin → 4-Amino-5-hydroxymethyl-2-methylpyrimidine + 4-Methyl-5-(2-hydroxyethyl)-thiazole + H+ | cytosol | 3.5.99.2 | k141_28_53 | -
4 amino 5 hydroxymethyl 2 methylpyrimidine synthetase | 5-amino-1-(5-phospho-D-ribosyl)imidazole + 2 H+ → 4-Amino-5-hydroxymethyl-2-methylpyrimidine + Glycolaldehyde + Phosphate | cytosol | - | - | -